One subsystem of 1531.0 (lanl/friendlyNets), a genome-scale metabolic model of Enterocloster clostridioformis: 10 reactions and 10 genes.
The model file names no subsystems; reactions are grouped by the subsystem or pathway that their identifiers have in BiGG, VMH, KEGG or MetaCyc, so a group may be only a fragment of its pathway.

- H2O + Acetyl-CoA + 3-Methyl-2-oxobutanoate => 2-Isopropylmalate + CoA + H+ in the cytosol. acetyl-CoA:3-methyl-2-oxobutanoate C-acetyltransferase (thioester-hydrolysing, carboxymethyl-forming) (EC 2.3.3.13, 4.1.3.12), encoded by QIX92480.1.
- 2-Isopropylmalate <=> H2O + 2-Isopropylmaleate in the cytosol. 2-Isopropylmalate hydro-lyase (EC 4.2.1.33), encoded by QIX90412.1 or (QIX90412.1 and QIX90413.1) or QIX90413.1.
- 3-Isopropylmalate <=> 2-Isopropylmaleate + H2O in the cytosol. 3-Isopropylmalate hydro-lyase (EC 4.2.1.33), encoded by QIX90412.1 or (QIX90412.1 and QIX90413.1) or QIX90413.1.
- 2,3-Dihydroxy-3-methylvalerate + NADP <=> (R)-3-Hydroxy-3-methyl-2-oxopentanoate + NADPH + H+ in the cytosol. (R)-2,3-Dihydroxy-3-methylpentanoate:NADP+ oxidoreductase (isomerizing) (EC 1.1.1.86), encoded by QIX90415.1.
- NAD + 3-Isopropylmalate <=> 2-isopropyl-3-oxosuccinate + NADH + H+ in the cytosol. 3-Isopropylmalate:NAD+ oxidoreductase (EC 1.1.1.85), encoded by QIX92690.1.
- H+ + 2-isopropyl-3-oxosuccinate => CO2 + 4MOP in the cytosol. 2-Oxo-4-methyl-3-carboxypentanoate decarboxylation, no gene assigned.
- 2,3-Dihydroxy-3-methylvalerate => H2O + 3MOP in the cytosol. (R)-2,3-Dihydroxy-3-methylpentanoate hydro-lyase (EC 4.2.1.9), encoded by QIX92691.1 or QIX90849.1 or QIX92332.1.
- NADH + CO2 + 2-Oxobutyrate <=> D-erythro-3-Methylmalate + NAD in the cytosol. (2R,3S)-3-methylmalate:NAD+ oxidoreductase (EC 1.1.1.85), encoded by QIX92690.1.
- NADP + 2,3-Dihydroxy-isovalerate <=> 2-Oxo-3-hydroxyisovalerate + NADPH + H+ in the cytosol. (R)-2,3-Dihydroxy-3-methylbutanoate:NADP+ oxidoreductase (isomerizing) (EC 1.1.1.86), encoded by QIX90415.1.
- Pyruvate + H+ + 2-Oxobutyrate => 2-Aceto-2-hydroxybutanoate + CO2 in the cytosol. pyruvate:2-oxobutanoate acetaldehydetransferase (decarboxylating) (EC 2.2.1.6), encoded by QIX90416.1 or QIX92692.1.

Subsystem: Valine, leucine and isoleucine biosynthesis